Glycolysis / Gluconeogenesis in Gardnerella vaginalis
Subsystem of 2702.148 (emmamglass/Gardnerella_Pangenome), a genome-scale metabolic model of Gardnerella vaginalis. It holds 17 reactions and 21 genes.
The model file names no subsystems; reactions are grouped by the subsystem or pathway that their identifiers have in BiGG, VMH, KEGG or MetaCyc, so a group may be only a fragment of its pathway.
Gene identifiers with a prefix, such as gvg:HMPREF0421_20388, appear to be sequence matches in KEGG and can belong to other species.

1. Phosphoglucomutase, EC 5.4.2.2, 5.4.2.5
   Glucose-1-phosphate <-> D-glucose-6-phosphate  (cytosol)
   Genes: gvg:HMPREF0421_20388 or sll:SLITO_v1c08020

2. Glucose-6-Phosphate Isomerase, EC 5.1.3.15, 5.3.1.9
   D-glucose-6-phosphate <-> beta-D-Glucose 6-phosphate  (cytosol)
   Genes: sniv:SFSGTM_15350 or gva:HMPREF0424_0343

3. Glucose-6-Phosphate Isomerase, EC 5.3.1.9
   beta-D-Glucose 6-phosphate <-> D-fructose-6-phosphate  (cytosol)
   Genes: sniv:SFSGTM_15350 or gva:HMPREF0424_0343

4. 2-Phospho-D-glycerate 2,3-phosphomutase, EC 5.4.2.1, 5.4.2.11, 5.4.2.12
   3-Phosphoglycerate <-> 2-Phospho-D-glycerate  (cytosol)
   Genes: gvg:HMPREF0421_20538 or bcho:BcFMB_06125 or bths:CNY62_11350 or mib:UY43_C0001G0586

5. 14-3-2-protein, EC 4.2.1.11
   2-Phospho-D-glycerate <-> H2O + Phosphoenolpyruvate  (cytosol)
   Genes: gva:HMPREF0424_0662

6. ATP:pyruvate 2-O-phosphotransferase, EC 2.7.1.40
   ADP + Phosphoenolpyruvate + H+ <-> ATP + Pyruvate  (cytosol)
   Genes: gva:HMPREF0424_0607

7. pyruvate dehydrogenase E1 component alpha subunit, EC 1.2.4.1, 2.2.1.6, 4.1.1.1
   Pyruvate + TPP + H+ -> CO2 + 2-Hydroxyethyl-ThPP  (cytosol)
   Genes: gva:HMPREF0424_1043

8. (S)-Lactate:NAD+ oxidoreductase, EC 1.1.1.27
   L-Lactate + NAD <-> NADH + Pyruvate + H+  (cytosol)
   Genes: gva:HMPREF0424_0663

9. Polyphosphate:D-glucose 6-phosphotransferase, EC 2.7.1.63
   beta-D-Glucose -> beta-D-Glucose 6-phosphate  (cytosol)
   Genes: gva:HMPREF0424_0820

10. ALCOHOL-DEHYDROG-RXN, EC 1.1.1.1, 1.1.1.71
   Ethanol + NAD <-> NADH + H+ + Acetaldehyde  (cytosol)
   Genes: gva:HMPREF0424_0254

11. 3-PGK, EC 2.7.2.3
   ATP + 3-Phosphoglycerate <-> ADP + 1,3-Bisphospho-D-glycerate  (cytosol)
   Genes: dsd:GD606_04755 or gva:HMPREF0424_0908

12. 3-phosphoglyceraldehyde dehydrogenase, EC 1.2.1.12, 1.2.1.59
   NAD + Phosphate + Glyceraldehyde3-phosphate <-> 1,3-Bisphospho-D-glycerate + NADH + H+  (cytosol)
   Genes: gva:HMPREF0424_0471

13. Alpha-D-Glucose-1-Phosphate Phosphohydrolase, EC 3.1.3.10
   H2O + Glucose-1-phosphate -> Phosphate + ALPHA-D-GLUCOSE  (cytosol)
   Genes: gvh:HMPREF9231_1023

14. Polyphosphate:D-glucose 6-phosphotransferase, EC 2.7.1.63
   ALPHA-D-GLUCOSE -> 6-O-phosphonato-alpha-D-glucopyranose  (cytosol)
   Genes: gva:HMPREF0424_0820

15. RXN-6182, EC 5.3.1.9
   6-O-phosphonato-alpha-D-glucopyranose <-> 6-O-phosphonato-beta-D-fructofuranose  (cytosol)
   Genes: sniv:SFSGTM_15350 or gva:HMPREF0424_0343

16. 1,6-Diphosphofructose aldolase, EC 4.1.2.13
   1,6-di-O-phosphonato-beta-D-fructofuranose <-> Glycerone-phosphate + Glyceraldehyde3-phosphate  (cytosol)
   Genes: gva:HMPREF0424_0114

17. Triosephosphate Isomerase, EC 5.3.1.1
   Glyceraldehyde3-phosphate <-> Glycerone-phosphate  (cytosol)
   Genes: tgy:X802_05030 or gva:HMPREF0424_0907

Genes: tgy:X802_05030, gva:HMPREF0424_0907, sniv:SFSGTM_15350, gva:HMPREF0424_0343, gvg:HMPREF0421_20388, sll:SLITO_v1c08020, gva:HMPREF0424_0471, gvg:HMPREF0421_20538, bcho:BcFMB_06125, bths:CNY62_11350, mib:UY43_C0001G0586, gva:HMPREF0424_0820, gva:HMPREF0424_0254, gva:HMPREF0424_1043, gva:HMPREF0424_0662, dsd:GD606_04755, gva:HMPREF0424_0908, gvh:HMPREF9231_1023, gva:HMPREF0424_0607, gva:HMPREF0424_0663, gva:HMPREF0424_0114